Cardiolipin Biosynthesis CL(12:0/14:1(11Z)/16:1(9Z)/26:1(9Z)) (SMP0005671, PW006469)

Organism: Saccharomyces cerevisiae
Category: Metabolite Pathway / Metabolic

Summary
The biosynthesis of cardiolipin (CL) begins in the endoplasmic reticulum. Glycerone phosphate interacts with an NADPH resulting in the release of NADP and glycerol 3-phosphate. Glycerol 3-phosphate reacts with glycerol-3-phosphate O-acyltransferase resulting in the release of 1-acyl-sn-glycerol 3-phosphate (lysophosphatidic acid or LysoPA). The resulting compound reacts with an acyl-CoA via lysophosphatidate acyltransferase, resulting in the release of a phosphatidic acid (PA or 1,2-diacyl-sn-glycerol 3-phosphate). Phosphatidic acid is transported to the mitochondrial outer membrane. Once in, it gets transported into the mitochondrial inner membrane. The phosphatidic acid reacts with cytidine triphosphate through a phosphatidate cytidyltransferase resulting in the release of a CDP-diacylglycerol (CDP-DG). The resulting compound reacts with a glycerol 3-phosphate through a CDP-diacylglycerol-glycerol-3-phosphate 3-phosphatidyltransferase resulting in the release of cytidine monophosphate and phosphatidylglycerophosphate (PGP). PGP reacts with phosphatidylglycerophosphatase GEP4 resulting in the release of phosphatidylglycerol (PG). PG reacts with a CDP-DG through a cardiolipin synthase resulting in the release of CL and cytidine monophosphate. Cardiolipin remodelling begins with the removal of an acyl chain to form 1-monolysocardiolipin (1-MLCL) via the lipase Cld1p. This is followed by the enzyme Taz1p transferring an acyl chain from a phospholipid (e.g. phosphatidylcholine) to reform cardiolipin.

Steps
1. Hydrogen Ion + Glycerone phosphate + NADPH => NADP + Glycerol 3-phosphate
2. (2E)-Hexadecenoyl-CoA + Glycerol 3-phosphate => Coenzyme A + 1-palmitoylglycerol 3-phosphate; catalyst: Glycerol-3-phosphate O-acyltransferase (GPT2, SCT1)
3. Palmityl-CoA + 1-palmitoylglycerol 3-phosphate => Coenzyme A + PA(12:0/14:1(11Z)); catalyst: oleoyl-CoA: lysophosphatidate acyltransferase (LOA1, ALE1, TGL4, SLC1, TGL5)
4. Transport: PA(12:0/14:1(11Z)) [Endoplasmic Reticulum] => PA(12:0/14:1(11Z)) [Mitochondrial Outer Membrane]; transporter: ERMES COMPLEX (MMM1, MDM12, MDM10, MDM34)
5. Transport: PA(12:0/14:1(11Z)) [Mitochondrial Outer Membrane] => PA(12:0/14:1(11Z)) [Inner Membrane]; transporter: Ups1/Mdm35p heterodimer (UPS1, MDM35)
6. PA(12:0/14:1(11Z)) + Cytidine triphosphate + Hydrogen Ion => CDP-DG(12:0/14:1(11Z)) + Pyrophosphate; catalyst: Phosphatidate cytidylyltransferase (CDS1, TAM41); EC 2.7.7.41
7. CDP-DG(12:0/14:1(11Z)) + Glycerol 3-phosphate => Cytidine monophosphate + PGP(16:0/16:0) + Hydrogen Ion; catalyst: CDP-diacylglycerol--glycerol-3-phosphate 3-phosphatidyltransferase (PGS1); EC 2.7.8.5
8. Water + PGP(16:0/16:0) => PG(16:0/16:0) + Phosphate; catalyst: Phosphatidylglycerophosphatase GEP4, mitochondrial (GEP4); EC 3.1.3.27
9. PG(16:0/16:0) + CDP-DG(16:1(9Z)/26:1(9Z)) => Cytidine monophosphate + CL(12:0/14:1(11Z)/16:1(9Z)/26:1(9Z)) + Hydrogen Ion; catalyst: Cardiolipin synthase (CMP-forming) (CRD1); EC 2.7.8.41
10. CL(12:0/14:1(11Z)/16:1(9Z)/26:1(9Z)) => CL(12:0/14:1(11Z)/16:1(9Z)/26:1(9Z)) (the change is not specified)
11. CL(12:0/14:1(11Z)/16:1(9Z)/26:1(9Z)) => 1-MLCL(0:0/16:0/16:0/16:0); catalyst: lipase Cldp1 (CENPK1137D_3078)
12. 1-MLCL(0:0/16:0/16:0/16:0) => 2-MLCL(16:0/16:0/16:0/0:0)
13. 2-MLCL(16:0/16:0/16:0/0:0) => 2-MLCL(16:0/16:0/16:0/0:0) (the change is not specified)
14. 2-MLCL(16:0/16:0/16:0/0:0) => CL(12:0/14:1(11Z)/16:1(9Z)/26:1(9Z)); catalyst: transacylase Taz1p (CENPK1137D_1833)

Proteins
Glycerol-3-phosphate O-acyltransferase 2 (GPT2, P36148); Glycerol-3-phosphate O-acyltransferase 1 (SCT1, P32784); acyl-CoA:lyso-phospholipid acyltransferase (ALE1, Q08548); Probable 1-acyl-sn-glycerol-3-phosphate acyltransferase (SLC1, P33333); Lipase 4 (TGL4, P36165); Lysophosphatidic acid:oleoyl-CoA acyltransferase 1 (LOA1, Q06508); Lipase 5 (TGL5, Q12043); CDP-diacylglycerol--glycerol-3-phosphate 3-phosphatidyltransferase (PGS1, P25578); Phosphatidate cytidylyltransferase, mitochondrial (TAM41, P53230); Phosphatidylglycerophosphatase GEP4, mitochondrial (GEP4, P38812); Protein UPS1, mitochondrial (UPS1, Q05776); Mitochondrial distribution and morphology protein 34 (MDM34, P53083); Phosphatidate cytidylyltransferase (CDS1, P38221); Mitochondrial distribution and morphology protein 35 (MDM35, O60200); Maintenance of mitochondrial morphology protein 1 (MMM1, P41800); Mitochondrial distribution and morphology protein 10 (MDM10, P18409); Mitochondrial distribution and morphology protein 12 (MDM12, Q92328); Cardiolipin synthase (CMP-forming) (CRD1, Q07560); lipase Cldp1 (CENPK1137D_3078, N1P9W4); transacylase Taz1p (CENPK1137D_1833, N1NWI7)

Metabolites
(2E)-Hexadecenoyl-CoA; 1-MLCL(0:0/16:0/16:0/16:0); 1-palmitoylglycerol 3-phosphate; 2-MLCL(16:0/16:0/16:0/0:0); CDP-DG(12:0/14:1(11Z)); CDP-DG(16:1(9Z)/26:1(9Z)); CL(12:0/14:1(11Z)/16:1(9Z)/26:1(9Z)); Coenzyme A; Cytidine monophosphate; Cytidine triphosphate; Glycerol 3-phosphate; Glycerone phosphate; Hydrogen Ion; NADP; NADPH; PA(12:0/14:1(11Z)); PG(16:0/16:0); PGP(16:0/16:0); Palmityl-CoA; Phosphate; Pyrophosphate; Water

References
PMID 8196651, PMID 7961476, PMID 15210723, PMID 7476212, PMID 8789261, PMID 9169874, PMID 11544256, PMID 8196765, PMID 24374639, PMID 7608137, PMID 1332308, PMID 8972579, PMID 8203164